AGORA2 Salmonella enterica subsp enterica serovar Typhimurium str U288: Methane metabolism
Organism: Salmonella enterica subsp enterica serovar Typhimurium str U288
6 reactions and 7 genes.

1. D-arabino-3-Hexulose 6-phosphate formaldehyde-lyase (AB6P3HXLL), EC 4.1.2.43
   formaldehyde + D-ribulose 5-phosphate(2-) <-> D-arabino-6-Phospho-hex-3-ulose  (cytosol)
   Genes: STU288_RS14120

2. 6-phospho-3-hexuloisomerase (6P3HXI), EC 5.3.1.27
   D-arabino-6-Phospho-hex-3-ulose <-> D-Fructose 6-phosphate  (cytosol)
   Genes: STU288_RS14125 or (WP_001149561.1 or STU288_RS18705)

3. alpha,beta-Dihydroxyethyl-TPP:formaldehyde glycolaldehydetransferase (FALDGAT)
   alpha,beta-Dihydroxyethyl-ThDP + formaldehyde <-> glycerone + proton + Thiamine diphosphate  (cytosol)
   Genes: WP_000006777.1

4. D-Xylulose-5-phosphate:formaldehyde glycolaldehydetransferase (X5PGAT)
   formaldehyde + D-xylulose 5-phosphate(2-) <-> glycerone + Glyceraldehyde 3-phosphate  (cytosol)
   Genes: WP_000006777.1

5. formaldehyde dehydrogenase (FALDH2), EC 1.1.1, 1.1.1.284
   hydroxymethylglutathione + Nicotinamide adenine dinucleotide <-> S-formylglutathionate(1-) + proton + Nicotinamide adenine dinucleotide - reduced  (cytosol)
   Genes: STU288_RS04590

6. S-(hydroxymethyl)glutathione:NADP+ oxidoreductase (SHMGTyOX), EC 1.1.1.284
   S-(hydroxymethyl)glutathione(1-) + Nicotinamide adenine dinucleotide phosphate <-> S-formylglutathionate(1-) + proton + Nicotinamide adenine dinucleotide phosphate - reduced  (cytosol)
   Genes: WP_000646113.1 or STU288_RS04590

Genes: STU288_RS14125, WP_001149561.1, STU288_RS18705, STU288_RS14120, WP_000006777.1, STU288_RS04590, WP_000646113.1